palmitoleate biosynthesis I (from (5Z)-dodec-5-enoate) in an organism or community that the file does not name
Subsystem of Generated from BioCyc Pathway/Genome Database (SystemsBioinformatics/pub-data), a genome-scale metabolic model of an organism or community that the file does not name. It holds 4 reactions and 13 genes.
The model file names no subsystems; reactions are grouped by the subsystem or pathway that their identifiers have in BiGG, VMH, KEGG or MetaCyc, so a group may be only a fragment of its pathway.

1. RXN-10658, EC 2.3.1.41, 2.3.1.179
   a (7Z)-tetradec-7-enoyl-[acp] + a malonyl-[acp] + H+ <=> a (9Z)-3-oxohexadec-9-enoyl-[acp] + a soluble [acyl-carrier protein] + CO2  (CCO-CYTOSOL)
   Genes: (BP2439) or (BP2443)
   Note: BIOCYC: RXN-10658

2. RXN-10654, EC 2.3.1.41, 2.3.1.179
   a (5Z)-dodec-5-enoyl-[acp] + a malonyl-[acp] + H+ <=> a (7Z)-3-oxotetradec-7-enoyl-[acp] + a soluble [acyl-carrier protein] + CO2  (CCO-CYTOSOL)
   Genes: (BP2439) or (BP2443)
   Note: BIOCYC: RXN-10654

3. RXN-10655, EC 1.1.1.100
   a (7Z)-3-oxotetradec-7-enoyl-[acp] + NADPH + H+ => a (3R,7Z)-3-hydroxytetradec-7-enoyl-[acp] + NADP+  (CCO-CYTOSOL)
   Genes: (BP2094) or (BP0466) or (BP1128) or (BP1150) or (BP1672) or (BP1785) or (BP2441) or (BP2554)
   Note: BIOCYC: RXN-10655

4. RXN-10659, EC 1.1.1.100
   a (9Z)-3-oxohexadec-9-enoyl-[acp] + NADPH + H+ => a (3R,9Z)-3-hydroxyhexadec-9-enoyl-[acp] + NADP+  (CCO-CYTOSOL)
   Genes: (BP3246) or (BP2554) or (BP2441) or (BP1785) or (BP1672) or (BP1150) or (BP1128) or (BP0624) or (BP0466) or (BP0859) or (BP2094)
   Note: BIOCYC: RXN-10659

Genes: BP2094, BP0466, BP1128, BP1150, BP1672, BP1785, BP2441, BP2554, BP3246, BP0624, BP0859, BP2439, BP2443